The Consensus Genome-Scale Metabolic Model of Yeast (hongzhonglu/digital_cell_course): Fructose and mannose metabolism
Organism: Saccharomyces cerevisiae S288C
10 reactions and 10 genes.

- D-mannose 1-phosphate + GTP + H+ -> diphosphate + GDP-alpha-D-mannose in the cytoplasm. mannose-1-phosphate guanylyltransferase (EC 2.7.7.13), encoded by PSA1.
- D-mannose 1-phosphate <-> D-mannose 6-phosphate in the cytoplasm. phosphomannomutase (EC 5.4.2.8), encoded by SEC53.
- D-mannose 6-phosphate <-> D-fructose 6-phosphate in the cytoplasm. mannose-6-phosphate isomerase (EC 5.3.1.8), encoded by PMI40. alternative MetaNetX ID MNXR124423 (PR #220)
- ATP + D-fructose 1-phosphate -> ADP + D-fructose 1,6-bisphosphate + H+ in the cytoplasm. fructose-1-phosphate kinase, no gene assigned.
- NAD + Mannitol <-> D-fructose + H+ + NADH in the cytoplasm. D-Mannitol:NAD+ 2-oxidoreductase (EC 1.1.1.-), encoded by DSF1 or MAN2. added after new annotation (PR #142)
- H2O + 2-O-(6-phospho-alpha-D-mannosyl)-D-glycerate -> D-mannose 6-phosphate + D-Glycerate in the vacuole. 2-O-(6-phospho-alpha-D-mannosyl)-D-glycerate 6-phosphomannohydrolase (EC 3.2.1.24), encoded by AMS1. added after new annotation (PR #142) | KEGG ID curated (PR #220)
- H2O + alpha-D-mannoside -> alpha-D-mannopyranose + non glycosylated sugar acceptor in the vacuole. Alpha-mannosidase (EC 3.2.1.24) (Alpha-D-mannoside mannohydrolase), encoded by AMS1. added after new annotation (PR #142)
- ATP + beta-D-Fructose 6-phosphate -> ADP + beta-D-fructose 2,6-bisphosphate + H+ in the cytoplasm. ATP:D-fructose-6-phosphate 2-phosphotransferase (EC 2.7.1.105, 3.1.3.46), encoded by YLR345W. added after new annotation (PR #142)
- beta-D-fructose 2,6-bisphosphate + H2O -> D-fructose 6-phosphate + phosphate in the cytoplasm. fructose-2,6-bisphosphate 2-phosphatase (EC 3.1.3.46), encoded by YLR345W or FBP26.
- ATP + D-glyceraldehyde -> ADP + glyceraldehyde 3-phosphate + H+ in the cytoplasm. D-glyceraldehyde kinase (EC 2.7.1.28), encoded by DAK1 or DAK2. New rxns from databases curation (PR #304)

Genes: YLR345W, FBP26, PSA1, PMI40, SEC53, DSF1, MAN2, AMS1, DAK1, DAK2